filtered-Reactions.tbl (DriesClose/Validation-PaRMMoSaHN): photorespiration III
Organism: an organism or community that the file does not name
5 reactions and 3 genes.

reaction | equation | compartment | EC | gene rule | PMID
ATP:(R)-glycerate 3-phosphotransferase | ATP + Glycerate -> H+ + ADP + 3-Phosphoglycerate | cytosol | 2.7.1.31 | MAHDIM_05030 | -
ATP:(R)-glycerate 2-phosphotransferase | ATP + Glycerate -> H+ + ADP + 2-Phospho-D-glycerate | cytosol | 2.7.1.31 | MAHDIM_05030 | -
L-Serine:glyoxylate aminotransferase | Glyoxalate + L-Serine <-> Glycine + Hydroxypyruvate | cytosol | 2.6.1.45 | MAHDIM_02840 | -
5,10-Methylenetetrahydrofolate:glycine hydroxymethyltransferase | H2O + Glycine + 5-10-Methylenetetrahydrofolate <-> L-Serine + Tetrahydrofolate | cytosol | 2.1.2.1 | MAHDIM_03505 | -
5,10-methylenetetrahydromethanopterin:glycine hydroxymethyltransferase | L-Serine + H4MPT -> H2O + Glycine + 5,10-Methylenetetrahydromethanopterin | cytosol | 2.1.2.1 | MAHDIM_03505 | - Closed in the default model.